KBase model GCF_001482385.1: Lipopolysaccharide biosynthesis
Organism: Pseudoalteromonas rubra
18 reactions and 11 genes.
The model file names no subsystems; reactions are grouped by the subsystem or pathway that their identifiers have in BiGG, VMH, KEGG or MetaCyc, so a group may be only a fragment of its pathway.

1. phosphoenolpyruvate:D-arabinose-5-phosphate C-(1-carboxyvinyl)transferase (phosphate-hydrolysing, 2-carboxy-2-oxoethyl-forming) (rxn02331_c0), EC 2.5.1.55, 4.1.2.16
   H2O + Phosphoenolpyruvate + D-Arabinose5-phosphate → Phosphate + 3-Deoxy-D-manno-octulosonate8-phosphate  (cytosol)
   Genes: AT705_RS16360
   KEGG R03254

2. 3-Deoxy-D-manno-octulosonate-8-phosphate 8-phosphohydrolase (rxn02404_c0), EC 3.1.3.45
   H2O + 3-Deoxy-D-manno-octulosonate8-phosphate → Phosphate + KDO  (cytosol)
   Genes: AT705_RS14045
   KEGG R03350

3. CTP:3-deoxy-D-manno-octulosonate cytidylyltransferase (rxn02405_c0), EC 2.7.7.38
   CTP + KDO → PPi + H+ + CMP-KDO  (cytosol)
   Genes: AT705_RS04220
   KEGG R03351

4. CMP-3-deoxy-D-manno-oct-2-ulosonate:lipid IVA 3-deoxy-D-manno-oct-2-ulosonate transferase (rxn03182_c0), EC 2.4.99.12
   CMP-KDO + Lipid IV(A) → CMP + H+ + KDO-lipid IV(A)  (cytosol)
   KEGG R04658

5. CMP-3-deoxy-D-manno-oct-2-ulosonate:(KDO)-lipid IVA 3-deoxy-D-manno-oct-2-ulosonate transferase (rxn03439_c0), EC 2.4.99.13
   CMP-KDO + KDO-lipid IV(A) → CMP + H+ + kdo2-lipid iva  (cytosol)
   KEGG R06285

6. Endotoxin Synthesis (lauroyl transferase) (rxn06865_c0), EC 2.3.1.-, 2.3.1.241
   kdo2-lipid iva + Dodecanoyl-ACP → Lauroyl-KDO2-lipid IV(A) + ACP  (cytosol)
   Genes: AT705_RS15475
   KEGG R05146

7. Endotoxin Synthesis (myristoyl transferase) (rxn06848_c0), EC 2.3.1.-
   Lauroyl-KDO2-lipid IV(A) + Myristoyl-ACP → kdo2-lipid a + ACP  (cytosol)
   KEGG R05075

8. (R)-3-Hydroxytetradecanoly-[acyl-carrier-protein]:UDP-N-acetyl-glucosamine 3-O-(3-hydroxytetradecanoyl)transferase (rxn06729_c0), EC 2.3.1.129
   UDP-N-acetylglucosamine + H+ + HMA → UDP-3-O-(beta-hydroxymyristoyl)-N-acetylglucosamine + ACP  (cytosol)
   Genes: AT705_RS19110
   KEGG R04567

9. UDP-3-O-[(3R)-3-hydroxymyristoyl]-N-acetylglucosamine amidohydrolase (rxn03146_c0), EC 3.5.1.108
   H2O + UDP-3-O-(beta-hydroxymyristoyl)-N-acetylglucosamine ⇌ Acetate + UDP-3-O-(beta-hydroxymyristoyl)-D-glucosamine  (cytosol)
   Genes: AT705_RS10050
   KEGG R04587

10. (3R)-3-hydroxymyristoyl-[acyl-carrier protein]:UDP-3-O-[(3R)-3-hydroxymyristoyl]-alpha-D-glucosamine N-acetyltransferase (rxn06723_c0), EC 2.3.1.191
   UDP-3-O-(beta-hydroxymyristoyl)-D-glucosamine + HMA → UDP-2,3-bis(3-hydroxytetradecanoyl)glucosamine + ACP  (cytosol)
   Genes: AT705_RS19100
   KEGG R04550

11. UDP-2,3-bis(3-hydroxytetradecanoyl)glucosamine:2,3-bis-(3-hydroxytetradecanoyl)-alpha-D-glucosaminyl-1-phosphate 2,3-bis(3-hydroxytetradecanoyl)-glucosaminyltransferase (rxn03159_c0), EC 2.4.1.182
   UDP-2,3-bis(3-hydroxytetradecanoyl)glucosamine + Lipid X ⇌ UDP + Lipid A disaccharide  (cytosol)
   Genes: AT705_RS19115
   KEGG R04606

12. ATP:2,3,2',3'-tetrakis(3-hydroxytetradecanoyl)-D-glucosaminyl-beta-D-1,6-glucosaminyl-alpha-phosphate 4-O'-phosphotransferase (rxn03181_c0), EC 2.7.1.130
   ATP + Lipid A disaccharide ⇌ ADP + H+ + Lipid IV(A)  (cytosol)
   Genes: AT705_RS04230
   KEGG R04657

13. UDP-2,3-bis[(3R)-3-hydroxymyristoyl]-alpha-D-glucosamine 2,3-bis[(3R)-3-hydroxymyristoyl]-beta-D-glucosaminyl 1-phosphate phosphohydrolase (rxn03130_c0), EC 3.6.1.54
   H2O + UDP-2,3-bis(3-hydroxytetradecanoyl)glucosamine → 2 H+ + UMP + Lipid X  (cytosol)
   Genes: AT705_RS07085
   KEGG R04549

14. D-glycero-beta-D-manno-heptose-7-phosphate aldose-ketose-isomerase (rxn03917_c0), EC 5.3.1.28
   Sedoheptulose7-phosphate → D-Glycero-D-manno-heptose7-phosphate  (cytosol)
   KEGG R09768

15. ATP:D-glycero-beta-D-manno-heptose 7-phosphate 1-phosphotransferase (rxn03918_c0), EC 2.7.1.167
   ATP + D-Glycero-D-manno-heptose7-phosphate → ADP + H+ + D-Glycero-D-manno-heptose1-7-bisphosphate  (cytosol)
   KEGG R05646

16. D-glycero-beta-D-manno-heptose 1,7-bisphosphate 7-phosphohydrolase (rxn03919_c0), EC 3.1.3.82
   H2O + D-Glycero-D-manno-heptose1-7-bisphosphate → Phosphate + D-Glycero-D-manno-heptose1-phosphate  (cytosol)
   Genes: AT705_RS15675
   KEGG R05647

17. ATP:D-glycero-beta-D-manno-heptose 1-phosphate adenylyltransferase (rxn03916_c0), EC 2.7.7.70
   ATP + D-Glycero-D-manno-heptose1-phosphate → PPi + ADP-D-glycero-D-manno-heptose  (cytosol)
   KEGG R05644

18. ADP-D-glycero-D-manno-heptose 6-epimerase (rxn03511_c0), EC 5.1.3.20
   ADP-D-glycero-D-manno-heptose → ADP-L-glycero-D-manno-heptose  (cytosol)
   KEGG R05176

Genes: AT705_RS04230, AT705_RS16360, AT705_RS14045, AT705_RS15675, AT705_RS19115, AT705_RS19100, AT705_RS10050, AT705_RS04220, AT705_RS15475, AT705_RS19110, AT705_RS07085